Sulfur metabolism in Aromatoleum aromaticum (strain EbN1)
Subsystem of Path2Models BMID000000141330, a genome-scale metabolic model of Aromatoleum aromaticum (strain EbN1). It holds 12 reactions and 18 genes.
The model assigns no subsystems; reactions are grouped by the KEGG pathway of their KEGG reaction, so a group may be only a fragment of its pathway. Arrows are two-way because the pipeline did not curate directions.

1. O3-acetyl-L-serine:hydrogen-sulfide 2-amino-2-carboxyethyltransferase, EC 2.5.1.47, 2.5.1.49, 2.5.1.65, 4.2.99.8
   acetate + L-cysteine zwitterion ⇌ O-acetyl-L-serine zwitterion + hydrogen sulfide  (intracellular)
   Genes: ebA4678 or ebA896 or MetaCyc_GJTA_2679_MONOMER or MetaCyc_GJTA_490_MONOMER

2. acetyl-CoA:L-serine O-acetyltransferase, EC 2.3.1.30
   CoA + O-acetyl-L-serine zwitterion ⇌ acetyl-CoA(4-) + L-serine  (intracellular)
   Genes: ebA6405 or MetaCyc_GJTA_3717_MONOMER

3. O4-succinyl-L-homoserine:hydrogen sulfide S-(3-amino-3-carboxypropyl)transferase, EC 2.5.1.-, 2.5.1.48, 4.2.99.9
   O-succinyl-L-homoserinate(1-) + hydrogen sulfide ⇌ homocysteine zwitterion + succinate(2-)  (intracellular)
   Genes: ebA4785 or MetaCyc_GJTA_2745_MONOMER

4. hydrogen-sulfide:NADP+ oxidoreductase, EC 1.8.1.2, 1.8.2.2
   3 H2O + 3 NADP(+) + hydrogen sulfide ⇌ 3 H(+) + 3 NADPH + HSO(3)(-)  (intracellular)
   Genes: ebA2619 or ebA3193 or MetaCyc_GJTA_1492_MONOMER

5. adenosine 3',5'-bisphosphate,sulfite:oxidized-thioredoxin oxidoreductase (3'-phosphoadenosine-5'-phosphosulfate -forming), EC 1.8.4.8
   H(+) + thioredoxin disulfide + adenosine 3',5'-bisphosphate + HSO(3)(-) ⇌ thioredoxin + 3'-phosphoadenosine-5'-phosphosulfate  (intracellular)
   Genes: ebA2623 or MetaCyc_GJTA_1492_MONOMER or MetaCyc_GJTA_1494_MONOMER

6. ATP:adenylylsulfate 3'-phosphotransferase, EC 2.7.1.25
   H(+) + 3'-phosphoadenosine-5'-phosphosulfate + ADP ⇌ adenosine 5'-phosphosulfate + ATP  (intracellular)
   Genes: MetaCyc_GJTA_1497_MONOMER

7. ATP:sulfate adenylyltransferase, EC 2.7.7.4
   H(+) + ATP + sulfate ⇌ diphosphate(3-) + adenosine 5'-phosphosulfate  (intracellular)
   Genes: ebA2625 or ebA2628 or MetaCyc_GJTA_1497_MONOMER or MetaCyc_GJTA_1495_MONOMER

8. ADP:sulfate adenylyltransferase, EC 2.7.7.5
   H(+) + sulfate + ADP ⇌ adenosine 5'-phosphosulfate + phosphate  (intracellular)
   Genes: ebA2625 or ebA2628

9. Adenylylsulfate sulfohydrolase, EC 3.6.2.1
   H2O + adenosine 5'-phosphosulfate ⇌ 2 H(+) + AMP + sulfate  (intracellular)
   Genes: ebA2625 or ebA2628

10. Hydrogen-sulfide:ferredoxin oxidoreductase, EC 1.8.7.1
   8 H(+) + 3 reduced ferredoxin + HSO(3)(-) ⇌ 3 oxidized ferredoxin + 3 H2O + hydrogen sulfide  (intracellular)
   Genes: ebA2619 or ebA3193 or MetaCyc_GJTA_1492_MONOMER

11. hydrogen-sulfide:acceptor oxidoreductase, EC 1.8.99.1
   3 H2O + hydrogen sulfide + an oxidized electron acceptor ⇌ 6 H(+) + AH2 + HSO(3)(-)  (intracellular)
   Genes: ebA2619 or ebA3193 or MetaCyc_GJTA_1492_MONOMER

12. thiosulfate:cyanide sulfurtranserase, EC 2.8.1.1
   H(+) + hydrogen cyanide + trioxidosulfanidosulfate(1-) ⇌ H(+) + isothiocyanic acid + HSO(3)(-)  (intracellular)
   Genes: MetaCyc_GJTA_2556_MONOMER

Genes: ebA2625, ebA2628, MetaCyc_GJTA_1497_MONOMER, MetaCyc_GJTA_1495_MONOMER, ebA4785, MetaCyc_GJTA_2745_MONOMER, ebA4678, ebA896, MetaCyc_GJTA_2679_MONOMER, MetaCyc_GJTA_490_MONOMER, ebA6405, MetaCyc_GJTA_3717_MONOMER, ebA2623, MetaCyc_GJTA_1492_MONOMER, MetaCyc_GJTA_1494_MONOMER, ebA2619, ebA3193, MetaCyc_GJTA_2556_MONOMER